# Cardiolipin Biosynthesis CL(18:1(11Z)/18:3(6Z,9Z,12Z)/22:1(13Z)/22:1(13Z)) (SMP0081845, PW082861)

Organism: Arabidopsis thaliana
Category: Metabolite Pathway / Metabolic

## Steps
1. NADH + Dihydroxyacetone phosphate + Hydrogen Ion => NAD + Glycerol 3-phosphate; catalyst: Glycerol-3-phosphate dehydrogenase [NAD(+)], chloroplastic (DHAPRD)
2. Glycerol 3-phosphate + cis-Vaccenoyl-CoA => Coenzyme A + LPA(18:1(11Z)/0:0); catalyst: glycerol-3-phosphate acyltransferase 1 (GPAT1)
3. gamma-Linolenoyl-CoA + LPA(18:1(11Z)/0:0) => Coenzyme A + PA(18:1(11Z)/18:3(6Z,9Z,12Z)); catalyst: 1-acyl-sn-glycerol-3-phosphate acyltransferase 3 (LPAT3)
4. Transport: PA(18:1(11Z)/18:3(6Z,9Z,12Z)) [Mitochondrial Outer Membrane] => PA(18:1(11Z)/18:3(6Z,9Z,12Z)) [Mitochondrial Inner Membrane]
5. PA(18:1(11Z)/18:3(6Z,9Z,12Z)) + Cytidine triphosphate => Pyrophosphate + CDP-DG(18:1(11Z)/18:3(6Z,9Z,12Z)); catalyst: Phosphatidate cytidylyltransferase 1 (CDS1); EC 2.7.7.41
6. CDP-DG(18:1(11Z)/18:3(6Z,9Z,12Z)) + Glycerol 3-phosphate => PGP(18:1(11Z)/18:3(6Z,9Z,12Z)) + Cytidine monophosphate; catalyst: CDP-diacylglycerol--glycerol-3-phosphate 3-phosphatidyltransferase 1, chloroplastic (PGP1); EC 2.7.8.5
7. PGP(18:1(11Z)/18:3(6Z,9Z,12Z)) + Water => PG(18:1(11Z)/18:3(6Z,9Z,12Z)) + Phosphate; catalyst: Putative dual specificity protein phosphatase DSP8 (AT2G35680)
8. CDP-DG(22:1(13Z)/22:1(13Z)) + PG(18:1(11Z)/18:3(6Z,9Z,12Z)) => Cytidine monophosphate + CL(18:1(11Z)/18:3(6Z,9Z,12Z)/22:1(13Z)/22:1(13Z)); catalyst: Cardiolipin synthase (CMP-forming), mitochondrial (CLS)

## Linked pathways
Glycolysis via Dihydroxyacetone phosphate

## Proteins
Cardiolipin synthase (CMP-forming), mitochondrial (CLS, Q93YW7); Phosphatidate cytidylyltransferase 1 (CDS1, O04928); 1-acyl-sn-glycerol-3-phosphate acyltransferase 3 (LPAT3, Q9SYC8); Putative dual specificity protein phosphatase DSP8 (AT2G35680, Q9ZQP1); glycerol-3-phosphate acyltransferase 1 (GPAT1, Q9SHJ5); CDP-diacylglycerol--glycerol-3-phosphate 3-phosphatidyltransferase 1, chloroplastic (PGP1, O80952); Glycerol-3-phosphate dehydrogenase [NAD(+)] 1, chloroplastic (DHAPRD, Q9SCX9)

## Metabolites
CDP-DG(18:1(11Z)/18:3(6Z,9Z,12Z)); CDP-DG(22:1(13Z)/22:1(13Z)); CL(18:1(11Z)/18:3(6Z,9Z,12Z)/22:1(13Z)/22:1(13Z)); Coenzyme A; Cytidine monophosphate; Cytidine triphosphate; Dihydroxyacetone phosphate; Glycerol 3-phosphate; Hydrogen Ion; LPA(18:1(11Z)/0:0); NAD; NADH; PA(18:1(11Z)/18:3(6Z,9Z,12Z)); PG(18:1(11Z)/18:3(6Z,9Z,12Z)); PGP(18:1(11Z)/18:3(6Z,9Z,12Z)); Phosphate; Pyrophosphate; Water; cis-Vaccenoyl-CoA; gamma-Linolenoyl-CoA

## Description
Cardiolipin (CL) is an important component of the inner mitochondrial membrane, and it is essential for the optimal function of numerous enzymes that are involved in mitochondrial energy metabolism (Wikipedia). Cardiolipin biosynthesis occurs mainly in the mitochondria. All membrane-localized enzymes are coloured dark green in the image. First, dihydroxyacetone phosphate (or glycerone phosphate) from glycolysis is used by the chloroplastic enzyme glycerol-3-phosphate dehydrogenase [NAD(+)] to synthesize sn-glycerol 3-phosphate. Second, the mitochondrial enzyme glycerol-3-phosphate acyltransferase esterifies an acyl-group to the sn-1 position of sn-glycerol 3-phosphate to form 1-acyl-sn-glycerol 3-phosphate (lysophosphatidic acid or LPA). Third, the enzyme 1-acyl-sn-glycerol-3-phosphate acyltransferase converts LPA into phosphatidic acid (PA or 1,2-diacyl-sn-glycerol 3-phosphate) by esterifying an acyl-group to the sn-2 position of the glycerol backbone. PA is then transferred to the inner mitochondrial membrane to continue cardiolipin synthesis. Fourth, magnesium-dependent phosphatidate cytidylyltransferase catalyzes the conversion of PA into CDP-diacylglycerol. Fifth, CDP-diacylglycerol--glycerol-3-phosphate 3-phosphatidyltransferase synthesizes phosphatidylglycerophosphate (PGP). Sixth, phosphatidylglycerophosphatase and protein-tyrosine phosphatase dephosphorylates PGP to form phosphatidylglycerol (PG). Last, cardiolipin synthase catalyzes the synthesis of cardiolipin by transferring a phosphatidyl group from a second CDP-diacylglycerol to PG. It requires a divalent metal cation cofactor.

## References
PMID 22409430, PMID 22303259, PMID 9628582, PMID 27862469, PMID 14593172, PMID 12897259, PMID 11130712, PMID 14993207, PMID 9085581, PMID 12068104, PMID 10617197